Model Exported from COBRA Toolbox (hongzhonglu/yeast_GEM_multi_omics_analysis): Valine, leucine and isoleucine metabolism
Organism: Saccharomyces cerevisiae S288C
22 reactions and 11 genes.

- 2-oxobutanoate + H+ + pyruvate => (S)-2-acetyl-2-hydroxybutanoate + carbon dioxide in the cytoplasm. 2-aceto-2-hydroxybutanoate synthase, encoded by (ILV6 and ILV2) or ILV2.
- (S)-2-acetyl-2-hydroxybutanoate + H+ + NADPH => (2R,3R)-2,3-dihydroxy-3-methylpentanoate + NADP(+) in the cytoplasm. ketol-acid reductoisomerase (2-aceto-2-hydroxybutanoate), encoded by ILV5.
- (2R,3R)-2,3-dihydroxy-3-methylpentanoate => (S)-3-methyl-2-oxopentanoate + H2O in the cytoplasm. dihydroxy-acid dehydratase (2,3-dihydroxy-3-methylpentanoate), encoded by ILV3.
- 2-oxoglutarate + L-isoleucine <=> (S)-3-methyl-2-oxopentanoate + L-glutamate in the cytoplasm. isoleucine transaminase, encoded by BAT1.
- 2-oxoglutarate + L-leucine <=> 4-methyl-2-oxopentanoate + L-glutamate in the cytoplasm. leucine transaminase, encoded by BAT1.
- 2-oxoglutarate + L-valine <=> 3-methyl-2-oxobutanoate + L-glutamate in the cytoplasm. valine transaminase, mitochondiral, encoded by BAT1.
- 3-methyl-2-oxobutanoate + acetyl-CoA + H2O => 2-isopropylmalate + coenzyme A + H+ in the cytoplasm. 2-isopropylmalate synthase, encoded by LEU4.
- (2S)-2-isopropyl-3-oxosuccinate + H+ => 4-methyl-2-oxopentanoate + carbon dioxide in the cytoplasm. 2-oxo-4-methyl-3-carboxypentanoate decarboxylation, no gene assigned.
- (2R,3S)-3-isopropylmalate <=> 2-isopropylmaleic acid + H2O in the cytoplasm. 3-isopropylmalate dehydratase, encoded by LEU1.
- 2-isopropylmaleic acid + H2O <=> 2-isopropylmalate in the cytoplasm. 2-isopropylmalate hydratase, encoded by LEU1.
- (2R,3S)-3-isopropylmalate + NAD => (2S)-2-isopropyl-3-oxosuccinate + H+ + NADH in the cytoplasm. 3-isopropylmalate dehydrogenase, encoded by LEU2.
- (2S)-2-isopropyl-3-oxosuccinate + H+ => 4-methyl-2-oxopentanoate + carbon dioxide in the cytoplasm. 2-oxo-4-methyl-3-carboxypentanoate decarboxylation, no gene assigned.
- 2-oxoglutarate + L-leucine <=> 4-methyl-2-oxopentanoate + L-glutamate in the cytoplasm. leucine transaminase, encoded by BAT2.
- 2-oxoglutarate + L-isoleucine <=> (S)-3-methyl-2-oxopentanoate + L-glutamate in the cytoplasm. isoleucine transaminase, encoded by BAT2.
- 2-oxoglutarate + L-valine <=> 3-methyl-2-oxobutanoate + L-glutamate in the cytoplasm. valine transaminase, encoded by BAT2.
- H+ + 2 pyruvate => 2-acetyllactic acid + carbon dioxide in the cytoplasm. acetolactate synthase, encoded by (ILV6 and ILV2) or ILV2.
- 2-acetyllactic acid + H+ + NADPH => (R)-2,3-dihydroxy-3-methylbutanoate + NADP(+) in the cytoplasm. acetohydroxy acid isomeroreductase, encoded by ILV5.
- (R)-2,3-dihydroxy-3-methylbutanoate => 3-methyl-2-oxobutanoate + H2O in the cytoplasm. dihydroxy-acid dehydratase (2,3-dihydroxy-3-methylbutanoate), encoded by ILV3.
- H2O + 3-hydroxy-2-methylpropanoyl-CoA => coenzyme A + H+ + 3-hydroxy-2-methylpropanoate in the cytoplasm. 3-Hydroxy-2-methylpropanoyl-CoA hydrolase, encoded by EHD3. added after new annotation (PR #142) | rxnDirection curated (PR #227)
- H2O + NAD + (S)-Methylmalonate semialdehyde <=> 2 H+ + NADH + Methylmalonate in the cytoplasm. (S)-Methylmalonate semialdehyde:NAD+ oxidoreductase, encoded by HFD1. added after new annotation (PR #142)
- NAD + (2R,3S)-3-methylmalate => 2-oxobutanoate + carbon dioxide + NADH in the cytoplasm. (2R,3S)-3-methylmalate:NAD+ oxidoreductase, no gene assigned. metabolites observed in metabolomics data (PR #156)
- H2O + 3-hydroxyisobutyryl-CoA <=> coenzyme A + H+ + 3-hydroxyisobutyrate in the cytoplasm. (S)-3-hydroxyisobutyryl-CoA hydrolase, encoded by EHD3. New rxns from databases curation (PR #304)

Genes: ILV6, ILV2, LEU1, LEU4, LEU2, ILV5, ILV3, BAT2, BAT1, EHD3, HFD1